Path2Models BMID000000142426: genome-scale metabolic model of Staphylococcus aureus (strain JKD6008)
Generated automatically from KEGG and MetaCyc with the SuBliMinaL Toolbox for the Path2Models project (PMID 24180668). The file also holds 837 placeholder transport steps without genes, one for each metabolite, which are not listed.

The model has 846 reactions, 1617 metabolites and 510 genes. Metabolites by compartment: intracellular 793, extracellular 791, biomass 33.
The model assigns no subsystems; reactions are grouped by the KEGG pathway of their KEGG reaction, so a group may be only a fragment of its pathway. Arrows are two-way because the pipeline did not curate directions.

Subsystems (reactions, genes):
- Purine metabolism: 76, 57
- Pyrimidine metabolism: 64, 45
- Glycolysis / Gluconeogenesis: 43, 44
- Fatty acid biosynthesis: 43, 14
- Arginine and proline metabolism: 36, 26
- Pyruvate metabolism: 35, 47
- Phenylalanine, tyrosine and tryptophan biosynthesis: 29, 19
- Amino sugar and nucleotide sugar metabolism: 28, 29
- Glycine, serine and threonine metabolism: 26, 31
- Alanine, aspartate and glutamate metabolism: 26, 22
- Citrate cycle (TCA cycle): 25, 27
- Valine, leucine and isoleucine biosynthesis: 24, 12
- Aminoacyl-tRNA biosynthesis: 24, 24
- Methane metabolism: 23, 30
- Carbon fixation pathways in prokaryotes: 23, 41
- Folate biosynthesis: 23, 17
- Pentose phosphate pathway: 22, 19
- One carbon pool by folate: 21, 14
- Nitrogen metabolism: 21, 14
- Reactions with no subsystem: 20, 37
- Cysteine and methionine metabolism: 20, 19
- Porphyrin and chlorophyll metabolism: 20, 17
- Pantothenate and CoA biosynthesis: 19, 16
- Valine, leucine and isoleucine degradation: 18, 16
- Glycerophospholipid metabolism: 18, 17
- Galactose metabolism: 17, 18
- Peptidoglycan biosynthesis: 17, 14
- Carbon fixation in photosynthetic organisms: 15, 14
- Terpenoid backbone biosynthesis: 15, 14
- Biotin metabolism: 15, 10
- Butanoate metabolism: 14, 21
- Lysine biosynthesis: 14, 15
- Histidine metabolism: 14, 13
- Fructose and mannose metabolism: 13, 13
- Starch and sucrose metabolism: 13, 9
- Ubiquinone and other terpenoid-quinone biosynthesis: 13, 10
- Propanoate metabolism: 12, 18
- Glyoxylate and dicarboxylate metabolism: 12, 14
- Fatty acid degradation: 12, 7
- Riboflavin metabolism: 11, 6
- Nicotinate and nicotinamide metabolism: 10, 7
- Glutathione metabolism: 9, 7
- Glycerolipid metabolism: 9, 10
- Fatty acid elongation: 8, 4
- Vitamin B6 metabolism: 8, 4
- Selenocompound metabolism: 7, 6
- Thiamine metabolism: 7, 8
- Carotenoid biosynthesis: 7, 4
- Pentose and glucuronate interconversions: 6, 5
- Biosynthesis of unsaturated fatty acids: 6, 6
- Lysine degradation: 6, 7
- Tryptophan metabolism: 6, 7
- D-Glutamine and D-glutamate metabolism: 6, 7
- C5-Branched dibasic acid metabolism: 6, 10
- Phenylalanine metabolism: 6, 4
- Inositol phosphate metabolism: 5, 4
- Cyanoamino acid metabolism: 5, 4
- Taurine and hypotaurine metabolism: 5, 8
- Sulfur metabolism: 5, 5
- Benzoate degradation: 4, 5
- Tyrosine metabolism: 4, 4
- beta-Alanine metabolism: 4, 3
- D-Alanine metabolism: 4, 6
- Lipoic acid metabolism: 4, 4
- Glucosinolate biosynthesis: 3, 1
- D-Arginine and D-ornithine metabolism: 3, 1
- Streptomycin biosynthesis: 3, 3
- Butirosin and neomycin biosynthesis: 3, 2
- Arachidonic acid metabolism: 3, 3
- Synthesis and degradation of ketone bodies: 2, 3
- Novobiocin biosynthesis: 2, 3
- Isoquinoline alkaloid biosynthesis: 2, 2
- Tropane, piperidine and pyridine alkaloid biosynthesis: 2, 2
- Dioxin degradation: 2, 2
- Xylene degradation: 2, 2
- Chloroalkane and chloroalkene degradation: 2, 2
- Naphthalene degradation: 2, 2
- Aminobenzoate degradation: 2, 2
- Primary bile acid biosynthesis: 2, 1
- Ether lipid metabolism: 2, 1
- Retinol metabolism: 2, 1
- Biosynthesis of siderophore group nonribosomal peptides: 1, 1
- Atrazine degradation: 1, 3
- Benzoxazinoid biosynthesis: 1, 1
- Tetracycline biosynthesis: 1, 6
- Aflatoxin biosynthesis: 1, 6
- Steroid biosynthesis: 1, 1
- Sesquiterpenoid and triterpenoid biosynthesis: 1, 1
- Ascorbate and aldarate metabolism: 1, 3
- Biosynthesis of type II polyketide products: 1, 1
- Zeatin biosynthesis: 1, 1
- Phosphonate and phosphinate metabolism: 1, 1
- Biosynthesis of ansamycins: 1, 1

Biomass reaction BIOMASS_REACTION: glycine + L-tyrosine zwitterion + L-aspartate(1-) + L-lysinium(1+) + L-threonine zwitterion + L-isoleucine zwitterion + L-leucine zwitterion + L-valine zwitterion + L-argininium(1+) + L-asparagine zwitterion + glutamate(1-) + L-glutamine zwitterion + L-proline + L-histidine zwitterion + L-alanine zwitterion + L-serine + L-cysteine zwitterion + L-methionine zwitterion + L-phenylalanine + L-tryptophan zwitterion + AMP + GMP(3-) + CMP + UMP(2-) + dAMP + dGMP(2-) + dCMP(2-) + dTMP + glycogen + ATP => ADP + phosphate + biomass